Pathway: Biofilm formation - Escherichia coli - Escherichia coli O55:H7 RM12579 (EPEC)
KEGG pathway elr02026
Organism: Escherichia coli O55:H7 RM12579 (EPEC) (Prokaryotes > Bacteria > Enterobacteria > Escherichia)
Derived from the reference map by orthology, which does not show that the pathway is active here.
Only part of this genome's gene assignments is listed here.
Class: Cellular Processes > Cellular community - prokaryotes

Interactions and regulation (reference wiring, genes placed by orthology):
* Key: -> activation, -| inhibition, => induced expression, =| repressed expression, --- binding, -+- dissociation, ..> indirect effect, -/- lost interaction, ... state change.
* ECO55CA74_14595 [crr] -> cyaA
* cyaA is linked to ECO55CA74_19390 [crp] via 3',5'-Cyclic AMP
* ECO55CA74_19390 [crp] => ECO55CA74_11295 [flhD]; ECO55CA74_11290 [flhC]
* ECO55CA74_19390 [crp] -| ECO55CA74_15885 [luxS] (indirect effect)
* ECO55CA74_15885 [luxS] is linked to R-THMF (relation type not given)
* R-THMF is linked to ECO55CA74_09200 [lsrR] (relation type not given)
* ECO55CA74_09200 [lsrR] -> ECO55CA74_17450 [flu] (indirect effect)
* dksA -| the complex of ECO55CA74_11295 [flhD] + ECO55CA74_11290 [flhC] (indirect effect)
* the complex of ECO55CA74_11295 [flhD] + ECO55CA74_11290 [flhC] => fliA
* fliA => ECO55CA74_20395 [pdeH]
* ECO55CA74_20395 [pdeH] is linked to ECO55CA74_07920 [gmr] via 3',5'-Cyclic diGMP
* ECO55CA74_07920 [gmr] -| ECO55CA74_08245 [ydaM]; ECO55CA74_13170 [mlrA]
* ECO55CA74_08245 [ydaM] -> ECO55CA74_13170 [mlrA]
* ECO55CA74_13170 [mlrA] => ECO55CA74_06340 [csgD]
* ECO55CA74_06340 [csgD] => csgB; csgA; csgC; ECO55CA74_10885 [adrB]; adrA
* adrA is linked to bcsA via 3',5'-Cyclic diGMP
* ECO55CA74_10885 [adrB] is linked to bcsA via 3',5'-Cyclic diGMP
* Guanosine 3'-diphosphate 5'-triphosphate/Guanosine 3',5'-bis(diphosphate) -| the complex of ECO55CA74_11295 [flhD] + ECO55CA74_11290 [flhC] (indirect effect)
* ECO55CA74_12475 [yegE]/ECO55CA74_11580 [yedQ] is linked to ECO55CA74_07920 [gmr] via 3',5'-Cyclic diGMP
* ECO55CA74_18780 [arcB] -> ECO55CA74_25090 [arcA] (phosphorylation)
* ECO55CA74_13650 [rcsC] -> ECO55CA74_13640 [rcsD] (phosphorylation)
* Glycine is linked to ECO55CA74_16505 [gcvA] (relation type not given)
* ECO55CA74_16505 [gcvA] -| gcvR
* envZ -> ompR (phosphorylation)
* 3',5'-Cyclic AMP is linked to ECO55CA74_19390 [crp] (relation type not given)
* ECO55CA74_08245 [ydaM] -> ECO55CA74_06340 [csgD] (indirect effect)

Genes:
* ECO55CA74_19645: maltodextrin phosphorylase [K00688; EC 2.4.1.1]
* ECO55CA74_19720: glycogen phosphorylase [K00688; EC 2.4.1.1]
* bcsA (ECO55CA74_20435): cellulose synthase catalytic subunit [K00694; EC 2.4.1.12]
* glgA (ECO55CA74_19725): glycogen synthase [K00703; EC 2.4.1.21]
* glgC (ECO55CA74_19730): glucose-1-phosphate adenylyltransferase [K00975; EC 2.7.7.27]
* ECO55CA74_11290: transcriptional activator FlhC [K02402]
* ECO55CA74_11295: transcriptional activator FlhD [K02403]
* fliA (ECO55CA74_11415): RNA polymerase sigma factor FliA [K02405]
* ECO55CA74_14595: PTS system glucose-specific transporter subunit [K02777; EC 2.7.1.-]
* ECO55CA74_16505: DNA-binding transcriptional activator GcvA [K03566]
* gcvR (ECO55CA74_14860): glycine cleavage system transcriptional repressor [K03567]
* ECO55CA74_06340: DNA-binding transcriptional regulator CsgD [K04333]
* csgA (ECO55CA74_06350): major curlin subunit [K04334]
* csgB (ECO55CA74_06345): curlin minor subunit CsgB [K04335]
* csgC (ECO55CA74_06355): curli assembly protein CsgC [K04336]
* ECO55CA74_22890: DNA-binding transcriptional regulator OxyR [K04761]
* cyaA (ECO55CA74_22060): adenylate cyclase [K05851; EC 4.6.1.1]
* dksA (ECO55CA74_00715): RNA polymerase-binding transcription factor [K06204]
* ECO55CA74_15885: S-ribosylhomocysteinase [K07173; EC 4.4.1.21]
* envZ (ECO55CA74_19580): osmolarity sensor protein [K07638; EC 2.7.13.3]
* ECO55CA74_18780: aerobic respiration control sensor protein ArcB [K07648; EC 2.7.13.3]
* ompR (ECO55CA74_19585): two-component system, OmpR family, phosphate regulon response regulator OmpR [K07659]
* ECO55CA74_13640: phosphotransfer intermediate protein in two-component regulatory system with RcsBC [K07676; EC 2.7.13.3]
* ECO55CA74_13650: hybrid sensory kinase in two-component regulatory system with RcsB and YojN [K07677; EC 2.7.13.3]
* ECO55CA74_16390: hybrid sensory histidine kinase BarA [K07678; EC 2.7.13.3]
* ECO55CA74_25090: two-component response regulator [K07773]
* rcsA (ECO55CA74_11560): colanic acid capsular biosynthesis activation protein A [K07781]
* ECO55CA74_11385: DNA-binding transcriptional activator SdiA [K07782]
* ECO55CA74_19390: DNA-binding transcriptional dual regulator Crp [K10914]
* ECO55CA74_09200: transcriptional regulator LsrR [K11531]
* pgaB (ECO55CA74_06150): poly-beta-1,6-N-acetyl-D-glucosamine N-deacetylase [K11931; EC 3.5.1.-]
* pgaA (ECO55CA74_06155): biofilm PGA synthesis protein PgaA [K11935]
* ECO55CA74_06145: N-glycosyltransferase [K11936; EC 2.4.1.-]
* pgaD (ECO55CA74_06140): biofilm PGA synthesis protein PgaD [K11937]
* ECO55CA74_17450: type V secretory pathway, adhesin AidA [K12687]
* ECO55CA74_07920: RNase II stability modulator [K14051; EC 3.1.4.52]
* adrA (ECO55CA74_02380): diguanylate cyclase AdrA [K18968; EC 2.7.7.65]
* ECO55CA74_12475: putative diguanylate cyclase [K21084; EC 2.7.7.65]
* ECO55CA74_11580: putative diguanylate cyclase YedQ [K21085; EC 2.7.7.65]
* ECO55CA74_20395: cyclic-di-GMP phosphodiesterase [K21086; EC 3.1.4.52]
* ECO55CA74_08245: putative diguanylate cyclase, GGDEF domain signaling protein [K21088; EC 2.7.7.65]
* ECO55CA74_13170: transcriptional regulator MirA [K21089]
* ECO55CA74_10885: hypothetical protein [K21090; EC 3.1.4.52]
